Cardiolipin Biosynthesis CL(14:0/18:1(9Z)/20:5(5Z,8Z,11Z,14Z,17Z)/18:1(9Z)) (SMP0220982)

Organism: Homo sapiens
Category: Metabolite Pathway / Metabolic

Summary:
Cardiolipin (CL) is an important component of the inner mitochondrial membrane where it constitutes about 20% of the total lipid composition. It is essential for the optimal function of numerous enzymes that are involved in mitochondrial energy metabolism (Wikipedia). Cardiolipin biosynthesis occurs mainly in the mitochondria, but there also exists an alternative synthesis route for CDP-diacylglycerol that takes place in the endoplasmic reticulum. This second route may supplement this pathway. All membrane-localized enzymes are coloured dark green in the image. First, dihydroxyacetone phosphate (or glycerone phosphate) from glycolysis is used by the cytosolic enzyme glycerol-3-phosphate dehydrogenase [NAD(+)] to synthesize sn-glycerol 3-phosphate. Second, the mitochondrial outer membrane enzyme glycerol-3-phosphate acyltransferase esterifies an acyl-group to the sn-1 position of sn-glycerol 3-phosphate to form 1-acyl-sn-glycerol 3-phosphate (lysophosphatidic acid or LPA). Third, the enzyme 1-acyl-sn-glycerol-3-phosphate acyltransferase converts LPA into phosphatidic acid (PA or 1,2-diacyl-sn-glycerol 3-phosphate) by esterifying an acyl-group to the sn-2 position of the glycerol backbone. PA is then transferred to the inner mitochondrial membrane to continue cardiolipin synthesis. Fourth, magnesium-dependent phosphatidate cytidylyltransferase catalyzes the conversion of PA into CDP-diacylglycerol. Fifth, CDP-diacylglycerol--glycerol-3-phosphate 3-phosphatidyltransferase synthesizes phosphatidylglycerophosphate (PGP). Sixth, phosphatidylglycerophosphatase and protein-tyrosine phosphatase dephosphorylates PGP to form phosphatidylglycerol (PG). Last, cardiolipin synthase catalyzes the synthesis of cardiolipin by transferring a phosphatidyl group from a second CDP-diacylglycerol to PG. It requires a divalent metal cation cofactor.

Reactions among these elements:
1. Dihydroxyacetone phosphate + NADH => Glycerol 3-phosphate + NAD; catalysed by Glycerol-3-phosphate dehydrogenase [NAD(+)], cytoplasmic (GPD1)
2. CDP-DG(14:0/18:1(9Z)) + Glycerol 3-phosphate => PGP(14:0/18:1(9Z)) + Cytidine monophosphate; catalysed by CDP-diacylglycerol--glycerol-3-phosphate 3-phosphatidyltransferase, mitochondrial
3. Tetradecanoyl-CoA  + Glycerol 3-phosphate => Coenzyme A + LysoPA(14:0/0:0); catalysed by Glycerol-3-phosphate acyltransferase (GPAM), glycerol-3-phosphate acyltransferase
4. LysoPA(14:0/0:0) + Oleoyl-CoA => Coenzyme A + PA(14:0/18:1(9Z)); catalysed by 1-Acyl-sn-glycerol-3-phosphate acyltransferase epsilon

Proteins:
Glycerol-3-phosphate dehydrogenase [NAD(+)], cytoplasmic (GPD1, P21695); 1-Acyl-sn-glycerol-3-phosphate acyltransferase epsilon (AGPAT5, Q9NUQ2); Phosphatidate cytidylyltransferase 2 (CDS2, O95674); CDP-diacylglycerol--glycerol-3-phosphate 3-phosphatidyltransferase, mitochondrial (PGS1, Q32NB8); Phosphatidylglycerophosphatase and protein-tyrosine phosphatase 1 (PTPMT1, Q8WUK0); Cardiolipin synthase (CRLS1, Q9UJA2); Glycerol-3-phosphate acyltransferase

Genes in the diagram:
GPAM

Metabolites:
CDP-DG(14:0/18:1(9Z)); Coenzyme A; Cytidine monophosphate; Cytidine triphosphate; Dihydroxyacetone phosphate; Glycerol 3-phosphate; Hydrogen Ion; LysoPA(14:0/0:0); NAD; NADH; Oleoyl-CoA; PA(14:0/18:1(9Z)); PG(16:0/16:0); PGP(14:0/18:1(9Z)); Phosphate; Pyrophosphate; Tetradecanoyl-CoA ; Water

References:
PMID 16678169, PMID 21173190, PMID 22409430, PMID 18238778, PMID 16460752, PMID 24549054, PMID 7772607, PMID 14702039, PMID 17974005